tetrahydrofolate biosynthesis in an organism or community that the file does not name
Subsystem of filtered-Reactions.tbl (DriesClose/Validation-PaRMMoSaHN), a genome-scale metabolic model of an organism or community that the file does not name. It holds 10 reactions and 6 genes.

1. 10-Formyltetrahydrofolate:L-glutamate ligase (ADP-forming), EC 6.3.2.12
   ATP + L-Glutamate + 10-Formyltetrahydrofolate -> Phosphate + H+ + ADP + 10-Formyl-THF-L-glutamate  (cytosol)
   Genes: BCPNCO_12275

2. 2-amino-4-hydroxy-6-hydroxymethyl-7,8-dihydropteridine:4-aminobenzoate 2-amino-4-hydroxydihydropteridine-6-methenyltransferase, EC 2.5.1.15
   ABEE + 6-hydroxymethyl dihydropterin -> H2O + Dihydropteroate  (cytosol)
   Genes: BCPNCO_14960

3. 7,8-dihydropteroate:L-glutamate ligase (ADP-forming), EC 6.3.2.12
   ATP + L-Glutamate + Dihydropteroate -> Phosphate + H+ + ADP + Dihydrofolate  (cytosol)
   Genes: BCPNCO_12275

4. 5,6,7,8-Tetrahydrofolate:NAD+ oxidoreductase, EC 1.5.1.3, 1.5.1.4
   NAD + Tetrahydrofolate <-> H+ + NADH + Dihydrofolate  (cytosol)
   Genes: BCPNCO_02905 or BCPNCO_03100 or BCPNCO_07075 or BCPNCO_17505

5. 5,6,7,8-Tetrahydrofolate:NADP+ oxidoreductase, EC 1.5.1.3, 1.5.1.4
   NADP + Tetrahydrofolate <-> H+ + NADPH + Dihydrofolate  (cytosol)
   Genes: BCPNCO_02905 or BCPNCO_03100 or BCPNCO_07075 or BCPNCO_17505

6. Dihydrofolate:NAD+ oxidoreductase, EC 1.5.1.3, 1.5.1.4
   NAD + Dihydrofolate <-> H+ + NADH + Folate  (cytosol)
   Genes: BCPNCO_02905 or BCPNCO_03100 or BCPNCO_07075 or BCPNCO_17505

7. Dihydrofolate:NADP+ oxidoreductase, EC 1.5.1.3, 1.5.1.4
   H+ + NADPH + Folate -> NADP + Dihydrofolate  (cytosol)
   Genes: BCPNCO_02905 or BCPNCO_03100 or BCPNCO_07075 or BCPNCO_17505

8. 5,6,7,8-tetrahydrofolate:NADP+ oxidoreductase, EC 1.5.1.3, 1.5.1.4
   2 H+ + 2 NADPH + Folate -> 2 NADP + Tetrahydrofolate  (cytosol)
   Genes: BCPNCO_02905 or BCPNCO_03100 or BCPNCO_07075 or BCPNCO_17505

9. 5,6,7,8-Tetrahydrofolate:NAD+ oxidoreductase, EC 1.5.1.3, 1.5.1.4
   2 H+ + 2 NADH + Folate -> 2 NAD + Tetrahydrofolate  (cytosol)
   Genes: BCPNCO_02905 or BCPNCO_03100 or BCPNCO_07075 or BCPNCO_17505

10. 2-amino-4-hydroxy-6-hydroxymethyl-7,8-dihydropteridine-diphosphate:4-aminobenzoate 2-amino-4-hydroxydihydropteridine-6-methenyltransferase, EC 2.5.1.15
   ABEE + 2-Amino-4-hydroxy-6-hydroxymethyl-7-8-dihydropteridinediphosphate -> PPi + H+ + Dihydropteroate  (cytosol)
   Genes: BCPNCO_14960

Genes: BCPNCO_02905, BCPNCO_03100, BCPNCO_07075, BCPNCO_17505, BCPNCO_12275, BCPNCO_14960